SRR9220803.asm1 (Gibbons-Lab/2021_microbiome_course_data): Transport, Outer Membrane Porin
Organism: an organism or community that the file does not name
84 reactions and 1 gene.
The model file names no subsystems; reactions are grouped by the subsystem or pathway that their identifiers have in BiGG, VMH, KEGG or MetaCyc, so a group may be only a fragment of its pathway.

1. 3AMP transport via diffusion (extracellular to periplasm) (3AMPtex)
   3 AMP [extracellular space] ⇌ 3 AMP [periplasm]

2. 3CMP transport via diffusion (extracellular to periplasm) (3CMPtex)
   3 CMP [extracellular space] ⇌ 3 CMP [periplasm]

3. 3GMP transport via diffusion (extracellular to periplasm) (3GMPtex)
   Guanosine 3 phosphate [extracellular space] ⇌ Guanosine 3 phosphate [periplasm]

4. 3UMP transport via diffusion (extracellular to periplasm) (3UMPtex)
   3 UMP [extracellular space] ⇌ 3 UMP [periplasm]

5. 5-Dehydro-D-gluconate transport via diffusion (extracellular to periplasm) (5DGLCNtex)
   5-Dehydro-D-gluconate [extracellular space] ⇌ 5-Dehydro-D-gluconate [periplasm]

6. 4-aminobutyrate transport via diffusion (extracellular to periplasm) (ABUTtex)
   4-Aminobutanoate [extracellular space] ⇌ 4-Aminobutanoate [periplasm]

7. N-Acetyl-D-glucosamine transport via diffusion (extracellular to periplasm) (ACGAtex)
   N-Acetyl-D-glucosamine [extracellular space] ⇌ N-Acetyl-D-glucosamine [periplasm]

8. Adenine transport via diffusion (extracellular to periplasm) (ADEtex)
   Adenine [extracellular space] ⇌ Adenine [periplasm]

9. Alpha-ketoglutarate transport via diffusion (extracellular to periplasm) (AKGtex)
   2-Oxoglutarate [extracellular space] ⇌ 2-Oxoglutarate [periplasm]

10. D-alanyl-D-alanine (DalaDala) transport via diffusion (extracellular to periplasm) (ALAALAtex)
   D-Alanyl-D-alanine [extracellular space] ⇌ D-Alanyl-D-alanine [periplasm]

11. L-alanine transport via diffusion (extracellular to periplasm) (ALAtex)
   L-Alanine [extracellular space] ⇌ L-Alanine [periplasm]

12. AMP transport via diffusion (extracellular to periplasm) (AMPtex)
   AMP [extracellular space] ⇌ AMP [periplasm]

13. GlcNAc-anhMurNAc transport via diffusion (extracellular to periplasm) (ANHGMtex)
   N-Acetyl-D-glucosamine(anhydrous)N-Acetylmuramic acid [extracellular space] ⇌ N-Acetyl-D-glucosamine(anhydrous)N-Acetylmuramic acid [periplasm]

14. L-arginine transport via diffusion (extracellular to periplasm) (ARGtex)
   L-Arginine [extracellular space] ⇌ L-Arginine [periplasm]

15. L-aspartate transport via diffusion (extracellular to periplasm) (ASPtex)
   L-Aspartate [extracellular space] ⇌ L-Aspartate [periplasm]

16. Beta-alanine transport via diffusion (extracellular to periplasm) (BALAtex)
   Beta-Alanine [extracellular space] ⇌ Beta-Alanine [periplasm]

17. Cadmium (Cd+2) transport via diffusion (extracellular to periplasm) (CD2tex)
   Cadmium [extracellular space] ⇌ Cadmium [periplasm]

18. Choline transport via diffusion (extracellular to periplasm) (CHLtex)
   Choline [extracellular space] ⇌ Choline [periplasm]

19. Chitobiose transport via diffusion (extracellular to periplasm) (CHTBStex)
   N,N'-diacetylchitobiose [extracellular space] ⇌ N,N'-diacetylchitobiose [periplasm]

20. Citrate transport via diffusion (extracellular to periplasm) (CITtex)
   Citrate [extracellular space] ⇌ Citrate [periplasm]

21. Cellobiose transport transport via diffusion extracellular to periplasm (CLBtex)
   Cellobiose [extracellular space] ⇌ Cellobiose [periplasm]

22. Chloride (Cl-1) transport via diffusion (extracellular to periplasm) (CLtex)
   Chloride [extracellular space] ⇌ Chloride [periplasm]

23. CMP transport via diffusion (extracellular to periplasm) (CMPtex)
   CMP [extracellular space] ⇌ CMP [periplasm]

24. Chloramphenicol transport via diffusion (extracellular to periplasm) (CMtex)
   Chloramphenicol [extracellular space] ⇌ Chloramphenicol [periplasm]

25. CO2 transport via diffusion (extracellular to periplasm) (CO2tex)
   CO2 [extracellular space] ⇌ CO2 [periplasm]
   Genes: none (spontaneous)

26. L-carnitine transport via diffusion (extracellular to periplasm) (CRNtex)
   L-Carnitine [extracellular space] ⇌ L-Carnitine [periplasm]

27. D-serine transport via diffusion (extracellular to periplasm) (DSERtex)
   D-Serine [extracellular space] ⇌ D-Serine [periplasm]

28. Ethanolamine transport via diffusion (extracellular) (ETHAtex)
   Ethanolamine [extracellular space] ⇌ Ethanolamine [periplasm]

29. Iron (II) transport via diffusion (extracellular to periplasm) (FE2tex)
   Fe2+ [extracellular space] ⇌ Fe2+ [periplasm]

30. Iron (III) transport via diffusion (extracellular to periplasm) (FE3tex)
   Iron (Fe3+) [extracellular space] ⇌ Iron (Fe3+) [periplasm]

31. D-glucose 1-phosphate transport via diffusion (G1Ptex)
   D-Glucose 1-phosphate [extracellular space] ⇌ D-Glucose 1-phosphate [periplasm]

32. Glycero-3-phosphocholine transport via diffusion (extracellular to periplasm) (G3PCtex)
   Sn-Glycero-3-phosphocholine [extracellular space] ⇌ Sn-Glycero-3-phosphocholine [periplasm]

33. Glycero-3-phosphoethanolamine transport via diffusion (extracellular to periplasm) (G3PEtex)
   Sn-Glycero-3-phosphoethanolamine [extracellular space] ⇌ Sn-Glycero-3-phosphoethanolamine [periplasm]

34. Glycero-3-phospho-1-inositol transport via diffusion (extracellular to periplasm) (G3PItex)
   Sn-Glycero-3-phospho-1-inositol [extracellular space] ⇌ Sn-Glycero-3-phospho-1-inositol [periplasm]

35. D-gluconate transport via diffusion (extracellular to periplasm) (GLCNtex)
   D-Gluconate [extracellular space] ⇌ D-Gluconate [periplasm]

36. L-glutamine transport via diffusion (extracellular to periplasm) (GLNtex)
   L-Glutamine [extracellular space] ⇌ L-Glutamine [periplasm]

37. Glycine betaine transport via diffusion (extracellular to periplasm) (GLYBtex)
   Glycine betaine [extracellular space] ⇌ Glycine betaine [periplasm]

38. Glycerol-2-phosphate transport via diffusion (extracellular to periplasm) (GLYC2Ptex)
   Glycerol 2-phosphate [extracellular space] ⇌ Glycerol 2-phosphate [periplasm]

39. GMP transport via diffusion (extracellular to periplasm) (GMPtex)
   GMP [extracellular space] ⇌ GMP [periplasm]

40. Guanosine transport via diffusion (extracellular to periplasm) (GSNtex)
   Guanosine [extracellular space] ⇌ Guanosine [periplasm]

41. H2O transport via diffusion (extracellular to periplasm) (H2Otex)
   H2O [extracellular space] ⇌ H2O [periplasm]
   Genes: none (spontaneous)

42. L-histidine transport via diffusion (extracellular to periplasm) (HIStex)
   L-Histidine [extracellular space] ⇌ L-Histidine [periplasm]

43. Hexanoate transport via diffusion (extracellular to periplasm) (HXAtex)
   Hexanoate (n-C6:0) [extracellular space] ⇌ Hexanoate (n-C6:0) [periplasm]

44. L-idonate transport via diffusion (extracellular to periplasm) (IDONtex)
   L-Idonate [extracellular space] ⇌ L-Idonate [periplasm]

45. L-isoleucine transport via diffusion (extracellular to periplasm) (ILEtex)
   L-Isoleucine [extracellular space] ⇌ L-Isoleucine [periplasm]

46. L-alanyl-L-glutamate transport via diffusion (extracellular to periplasm) (LALALGLUtex)
   L-alanine-L-glutamate [extracellular space] ⇌ L-alanine-L-glutamate [periplasm]

47. L-leucine transport via diffusion (extracellular to periplasm) (LEUtex)
   L-Leucine [extracellular space] ⇌ L-Leucine [periplasm]

48. L-lysine transport via diffusion (extracellular to periplasm) (LYStex)
   L-Lysine [extracellular space] ⇌ L-Lysine [periplasm]

49. D-mannose transport via diffusion (extracellular to periplasm) (MANtex)
   D-Mannose [extracellular space] ⇌ D-Mannose [periplasm]

50. Methanol transport via diffusion (extracellular to periplasm) (MEOHtex)
   Methanol [extracellular space] ⇌ Methanol [periplasm]
   Genes: none (spontaneous)

51. D-methionine transport via diffusion (extracellular to periplasm) (METDtex)
   D-Methionine [extracellular space] ⇌ D-Methionine [periplasm]

52. L-methionine transport via diffusion (extracellular to periplasm) (METtex)
   L-Methionine [extracellular space] ⇌ L-Methionine [periplasm]

53. Magnesium (Mg+2) transport via diffusion (extracellular to periplasm) (MG2tex)
   Magnesium [extracellular space] ⇌ Magnesium [periplasm]

54. S-methyl-L-methionine transport via diffusion (extracellular to periplasm) (MMETtex)
   S-Methyl-L-methionine [extracellular space] ⇌ S-Methyl-L-methionine [periplasm]

55. Ammonia transport via diffusion (extracellular to periplasm) (NH4tex)
   Ammonium [extracellular space] ⇌ Ammonium [periplasm]
   Genes: none (spontaneous)

56. NMN transport via diffusion (extracellular to periplasm) (NMNtex)
   NMN [extracellular space] ⇌ NMN [periplasm]

57. Nitrite transport via diffusion (extracellular to periplasm) (NO2tex)
   Nitrite [extracellular space] ⇌ Nitrite [periplasm]

58. Nitrate transport via diffusion (extracellular to periplasm) (NO3tex)
   Nitrate [extracellular space] ⇌ Nitrate [periplasm]

59. Oxygen transport via diffusion (extracellular to periplasm) (O2tex)
   O2 [extracellular space] ⇌ O2 [periplasm]
   Genes: none (spontaneous)

60. Ornithine transport via diffusion (extracellular to periplasm) (ORNtex)
   Ornithine [extracellular space] ⇌ Ornithine [periplasm]

61. Phenethylacetaldehyde transport via diffusion (extracellular to periplasm) (PACALDtex)
   Phenylacetaldehyde [extracellular space] ⇌ Phenylacetaldehyde [periplasm]

62. Phenethylamine transport via diffusion (extracellular to periplasm) (PEAMNtex)
   Phenethylamine [extracellular space] ⇌ Phenethylamine [periplasm]

63. Propionate transport via diffusion (PPAtex)
   Propionate (n-C3:0) [extracellular space] ⇌ Propionate (n-C3:0) [periplasm]

64. Phosphonate transport via diffusion (extracellular to periplasm) (PPTtex)
   Phosphonate [extracellular space] ⇌ Phosphonate [periplasm]

65. L-proline transport via diffusion (extracellular to periplasm) (PROtex)
   L-Proline [extracellular space] ⇌ L-Proline [periplasm]

66. Phospho-L-serine transport via diffusion (extracellular to periplasm) (PSERtex)
   O-Phospho-L-serine [extracellular space] ⇌ O-Phospho-L-serine [periplasm]

67. Ribose 5-phosphate transport via diffusion (extracellular to periplasm) (R5Ptex)
   Alpha-D-Ribose 5-phosphate [extracellular space] ⇌ Alpha-D-Ribose 5-phosphate [periplasm]

68. Raffinose transport transport via diffusion extracellular to periplasm (RAFFtex)
   Raffinose [extracellular space] ⇌ Raffinose [periplasm]

69. Selenate transport via diffusion (extracellular to periplasm) (SELtex)
   Selenate [extracellular space] ⇌ Selenate [periplasm]

70. Shikimate transport via diffusion (extracellular to periplasm) (SKMtex)
   Shikimate [extracellular space] ⇌ Shikimate [periplasm]

71. Selenite transport via diffusion (extracellular to periplasm) (SLNTtex)
   Selenite [extracellular space] ⇌ Selenite [periplasm]

72. Sulfite transport via diffusion (extracellular to periplasm) (SO3tex)
   Sulfite [extracellular space] ⇌ Sulfite [periplasm]

73. Sulfate transport via diffusion (extracellular to periplasm) (SO4tex)
   Sulfate [extracellular space] ⇌ Sulfate [periplasm]

74. Sucrose transport transport via diffusion (extracellular to periplasm) (SUCRtex)
   Sucrose [extracellular space] ⇌ Sucrose [periplasm]

75. Sucrose transport via permease (SUCtpp)
   Sucrose [periplasm] → Sucrose [cytosol]
   Genes: k141_14_140

76. Tetrathionate transport via diffusion extracellular to periplasm (TETtex)
   Tetrathionate [extracellular space] ⇌ Tetrathionate [periplasm]

77. Phospho-L-threonine transport via diffusion (extracellular to periplasm) (THRPtex)
   L-Threonine O-3-phosphate [extracellular space] ⇌ L-Threonine O-3-phosphate [periplasm]

78. Trehalose transport via diffusion (extracellular to periplasm) (TREtex)
   Trehalose [extracellular space] ⇌ Trehalose [periplasm]

79. UMP transport via diffusion (extracellular to periplasm) (UMPtex)
   UMP [extracellular space] ⇌ UMP [periplasm]

80. Uric acid transport (URATEtex)
   Urate [extracellular space] ⇌ Urate [periplasm]

81. Uracil transport via diffusion (extracellular to periplasm) (URAtex)
   Uracil [extracellular space] ⇌ Uracil [periplasm]

82. L-valine transport via diffusion (extracellular to periplasm) (VALtex)
   L-Valine [extracellular space] ⇌ L-Valine [periplasm]

83. Xanthine transport via diffusion (extracellular to periplasm) (XANtex)
   Xanthine [extracellular space] ⇌ Xanthine [periplasm]

84. D-xylose transport via diffusion (extracellular to periplasm) (XYLtex)
   D-Xylose [extracellular space] ⇌ D-Xylose [periplasm]